AGORA2 Streptococcus mutans A9: Valine, leucine, and isoleucine metabolism
Organism: Streptococcus mutans A9
23 reactions and 21 genes.

reaction | equation | compartment | EC | gene rule | PMID
23DHMPO: (R)-2,3-Dihydroxy-3-methylpentanoate:NADP+ oxidoreductase | (R)-2,3-Dihydroxy-3-methylpentanoate + NADP+ <-> (R)-3-Hydroxy-3-methyl-2-oxopentanoate + H+ + NADPH | cytosol | 1.1.1.86 | (SMU54_RS03545 or ilvC [WP_002262760.1]) or (SMU54_RS03545 or ilvC [WP_002262760.1]) | -
2AHBUTI: (S)-2-Aceto-2-hydroxybutanoate isomerase | (S)-2-Aceto-2-hydroxybutanoate <-> (R)-3-Hydroxy-3-methyl-2-oxopentanoate | cytosol | 1.1.1.86, 5.4.99.3 | (SMU54_RS03545 or ilvC [WP_002262760.1]) or (ilvC [WP_002262760.1] or SMU54_RS03545) | -
DHAD1: dihydroxy-acid dehydratase (2,3-dihydroxy-3-methylbutanoate) | (R)-2,3-Dihydroxy-3-methylbutanoate -> 3-methyl-2-oxobutanoate + H2O | cytosol | 4.2.1.9 | ilvD [WP_002268685.1] or SMU54_RS04490 | -
3MOBS: 3-methyl-2-oxobutanoate synthase | 3-Carboxy-3-hydroxy-4-methylpentanoate + CoA + H+ <-> 3-methyl-2-oxobutanoate + Acetyl-CoA + H2O | cytosol | 2.3.3.13, 4.1.3.12 | SMU54_RS01070 or WP_002270550.1 | -
VALTA: Valine Transaminase | 2-Oxoglutarate + L-valine <-> 3-methyl-2-oxobutanoate + L-glutamate | cytosol | 2.6.1.42, 2.6.1.6 | SMU54_RS01695 | -
ILETA: Isoleucine Transaminase | 2-Oxoglutarate + L-isoleucine <-> 3-methyl-2-oxopentanoate + L-glutamate | cytosol | 2.6.1.42 | SMU54_RS01695 | -
OIVD3: 2-oxoisovalerate dehydrogenase (acylating; 3-methyl-2-oxopentanoate) | 3-methyl-2-oxopentanoate + CoA + NAD+ -> 2-methylbutanoyl-CoA(4-) + CO2 + NADH | cytosol | 1.2.1.25 | - | -
LEUTA: Leucine Transaminase | 2-Oxoglutarate + L-leucine <-> 4-methyl-2-oxopentanoate + L-glutamate | cytosol | 2.6.1.42, 2.6.1.6, 2.6.1.67 | SMU54_RS01695 | -
OIVD1r: 2-oxoisovalerate dehydrogenase (acylating; 4-methyl-2-oxopentaoate) | 4-methyl-2-oxopentanoate + CoA + NAD+ <-> CO2 + Isovaleryl-CoA + NADH | cytosol | 1.2.1.25 | - | -
DHAD2: Dihydroxy-acid dehydratase (2,3-dihydroxy-3-methylpentanoate) | (R)-2,3-Dihydroxy-3-methylpentanoate -> 3-methyl-2-oxopentanoate + H2O | cytosol | 4.2.1.9 | ilvD [WP_002268685.1] or SMU54_RS04490 | -
IPMD2: (2R,3S)-3-methylmalate:NAD+ oxidoreductase | D-erythro-3-Methylmalate + NAD+ -> 2-Oxobutanoate + CO2 + NADH | cytosol | - | SMU54_RS01065 or WP_002266520.1 | -
ACHBPL: (S)-2-Aceto-2-hydroxybutanoate pyruvate-lyase (carboxylating) | 2-Oxobutanoate + Hydroxy ethyl Thiamin diphosphate <-> (S)-2-Aceto-2-hydroxybutanoate + Thiamine diphosphate | cytosol | 2.2.1.6 | ((SMU54_RS03540 or ilvN [WP_002262761.1]) and SMU54_RS03535) or (I6L88_RS07820 [WP_002262762.1] or WP_002280701.1) | -
ACLS_a: pyruvatethiamin diphosphate acetaldehydetransferase | H+ + Pyruvate + Thiamine diphosphate -> CO2 + Hydroxy ethyl Thiamin diphosphate | cytosol | 2.2.1.6 | (SMU54_RS03535 and (ilvN [WP_002262761.1] or SMU54_RS03540)) or SMU54_RS04205 or (SMU54_RS04330 and SMU54_RS04325) or (WP_002280701.1 or I6L88_RS07820 [WP_002262762.1]) | -
ACLS_b: 2-Acetolactate pyruvate-lyase (carboxylating) | (S)-2-Acetolactate + Thiamine diphosphate <-> Hydroxy ethyl Thiamin diphosphate + Pyruvate | cytosol | 2.2.1.6 | ((ilvN [WP_002262761.1] or SMU54_RS03540) and SMU54_RS03535) or SMU54_RS04205 or (I6L88_RS07820 [WP_002262762.1] or WP_002280701.1) | -
ACLS: acetolactate synthase | H+ + 2 Pyruvate -> (S)-2-Acetolactate + CO2 | cytosol | 2.2.1.6 | I6L88_RS07820 [WP_002262762.1] or WP_002280701.1 | -
ALACI: (S)-2-Acetolactate isomerase | (S)-2-Acetolactate <-> 2-Oxo-3-hydroxyisovalerate | cytosol | 5.4.99.3, 1.1.1.86 | ilvC [WP_002262760.1] or SMU54_RS03545 | -
KARA3: ketol-acid reductoisomerase (2,3-dihydroxy-3-methylbutanoate) | (R)-2,3-Dihydroxy-3-methylbutanoate + NADP+ <-> 2-Oxo-3-hydroxyisovalerate + H+ + NADPH | cytosol | 1.1.1.86 | (ilvC [WP_002262760.1] or SMU54_RS03545) or (ilvC [WP_002262760.1] or SMU54_RS03545) | -
KARA1: ketol-acid reductoisomerase (2,3-dihydroxy-3-methylbutanoate) | (R)-2,3-Dihydroxy-3-methylbutanoate + NADP+ <-> (S)-2-Acetolactate + H+ + NADPH | cytosol | 1.1.1.86 | (SMU54_RS03545 or ilvC [WP_002262760.1]) or (SMU54_RS03545 or ilvC [WP_002262760.1]) | -
LPAMS: Lipoamide synthase | S-Acetyldihydrolipoamide + Thiamine diphosphate -> Hydroxy ethyl Thiamin diphosphate + lipoamide | cytosol | 1.2.4.1 | SMU54_RS04325 and SMU54_RS04330 | -
IPMDr: 3-isopropylmalate dehydrogenase (EC 1.1.1.85) | 3-Carboxy-2-hydroxy-4-methylpentanoate + NAD+ <-> 3-Carboxy-4-methyl-2-oxopentanoate + H+ + NADH | cytosol | 1.1.1.85 | (WP_002266520.1 or SMU54_RS01065) or (WP_002266520.1 or SMU54_RS01065) | -
OMCDC: 2-Oxo-4-methyl-3-carboxypentanoate decarboxylation | 3-Carboxy-4-methyl-2-oxopentanoate + H+ -> 4-methyl-2-oxopentanoate + CO2 | cytosol | 1.1.1.85 | WP_002266520.1 or SMU54_RS01065 | -
IPPMIa: 3-isopropylmalate dehydratase | 3-Carboxy-2-hydroxy-4-methylpentanoate <-> 2-Isopropylmaleate + H2O | cytosol | 4.2.1.33 | (SMU54_RS01055 or WP_002280881.1) or (WP_002266519.1 or SMU54_RS01060) or ((WP_002266519.1 or SMU54_RS01060) and (WP_002280881.1 or SMU54_RS01055)) | -
IPPMIb: 2-isopropylmalate hydratase | 2-Isopropylmaleate + H2O <-> 3-Carboxy-3-hydroxy-4-methylpentanoate | cytosol | 4.2.1.33 | (SMU54_RS01055 or WP_002280881.1) or (WP_002266519.1 or SMU54_RS01060) or ((SMU54_RS01055 or WP_002280881.1) and (SMU54_RS01060 or WP_002266519.1)) | -

Genes: SMU54_RS03545, ilvC, SMU54_RS01070, WP_002270550.1, SMU54_RS03540, ilvN, SMU54_RS03535, I6L88_RS07820, WP_002280701.1, SMU54_RS04205, SMU54_RS04330, SMU54_RS04325, ilvD, SMU54_RS04490, SMU54_RS01695, SMU54_RS01065, WP_002266520.1, SMU54_RS01055, WP_002280881.1, WP_002266519.1, SMU54_RS01060